Folate Metabolism in an organism or community that the file does not name
Subsystem of ModelinRefCondition_pgp160_c (bgoli/cbmpy-dev), a genome-scale metabolic model of an organism or community that the file does not name. It holds 12 reactions.
The model file names no subsystems; reactions are grouped by the subsystem or pathway that their identifiers have in BiGG, VMH, KEGG or MetaCyc, so a group may be only a fragment of its pathway.

- ATP + 2-Amino-4-hydroxy-6-hydroxymethyl-7,8-dihydropteridine -> H+ + AMP + 2-Amino-4-hydroxy-6-hydroxymethyl-7,8-dihydropteridine diphosphate in the cytosol. 2-amino-4-hydroxy-6-hydroxymethyldihydropteridine diphosphokinase, no gene assigned.
- 2-Amino-4-hydroxy-6-hydroxymethyl-7,8-dihydropteridine diphosphate + 4-Aminobenzoate -> Diphosphate + Dihydropteroate in the cytosol. dihydropteroate synthase (EC 2.5.1.15), no gene assigned.
- H+ + 5-Formyltetrahydrofolate <-> H2O + 5,10-Methenyltetrahydrofolate in the cytosol. aminomethyltransferase, no gene assigned.
- H2O + 5,10-Methenyltetrahydrofolate <-> H+ + 10-Formyltetrahydrofolate in the cytosol. methenyltetrahydrofolate cyclohydrolase (EC 1.5.1.15, 3.5.4.9), no gene assigned.
- H2O + 10-Formyltetrahydrofolate -> H+ + 5,6,7,8-Tetrahydrofolate + Formate in the cytosol. formyltetrahydrofolate deformylase (EC 3.5.1.10), no gene assigned.
- ATP + 5,6,7,8-Tetrahydrofolate + Formate -> ADP + Phosphate + 10-Formyltetrahydrofolate in the cytosol. formate-tetrahydrofolate ligase (EC 6.3.4.3), no gene assigned.
- NAD+ + 5,6,7,8-Tetrahydrofolate + Glycine -> NADH + CO2 + Ammonium + 5,10-Methylenetetrahydrofolate in the cytosol. Glycine Cleavage System (EC 1.4.4.2, 1.8.1.4, 2.1.2.10), no gene assigned.
- 2 H+ + NADH + 5,10-Methylenetetrahydrofolate -> NAD+ + 5-Methyltetrahydrofolate in the cytosol. 5,10-methylenetetrahydrofolate reductase (NADH) (EC 1.5.1.20), no gene assigned.
- NADP+ + 5,10-Methylenetetrahydrofolate -> NADPH + 5,10-Methenyltetrahydrofolate in the cytosol. methylenetetrahydrofolate dehydrogenase (NADP) (EC 1.5.1.5), no gene assigned.
- NAD+ + 5,10-Methylenetetrahydrofolate -> NADH + 5,10-Methenyltetrahydrofolate in the cytosol. methylenetetrahydrofolate dehydrogenase (NAD) (EC 1.5.1.15), no gene assigned.
- ATP + L-Glutamate + 5,6,7,8-Tetrahydrofolate <-> ADP + H+ + Phosphate + Tetrahydrofolyl-[Glu](2) in the cytosol. Tetrahydrofolate_L-glutamate gamma-ligase (ADP-forming) (EC 6.3.2.17), no gene assigned.
- NAD+ + H2O + Glycolaldehyde -> 2 H+ + NADH + Glycolate in the cytosol. Glycolaldehyde dehydrogenase (EC 1.2.1.21), no gene assigned.